th1_transposed_filled_constrained (YahyaFarooqi/AntiGEM), a genome-scale metabolic model of Bacillus subtilis subsp. subtilis str. 168: subsystems with one or two reactions
The model file names no subsystems; reactions are grouped by the subsystem or pathway that their identifiers have in BiGG, VMH, KEGG or MetaCyc, so a group may be only a fragment of its pathway.

- 2-Oxoglutarate + H+ + Isochorismate → 2-Succinyl-6-hydroxy-2,4-cyclohexadiene-1-carboxylate + CO2 + Pyruvate in the cytosol. 2 succinyl 6 hydroxy 2 4 cyclohexadiene 1 carboxylate synthase (EC 4.1.1.71, 4.2.99.20, 2.5.1.64, 2.2.1.9, 4.1.3.-), encoded by menD [BSU30820].
Subsystem: Ubiquinone and other terpenoid-quinone biosynthesis

- D-Fructose 1-phosphate ⇌ Dihydroxyacetone phosphate + D-Glyceraldehyde in the cytosol. D Fructose 1 phosphate D glyceraldehyde 3 phosphate lyase (EC 4.1.2.13), encoded by fbaA [BSU37120] or iolJ [BSU39670].
Subsystem: Fructose and mannose metabolism

- (S)-2-Acetolactate + H+ → R Acetoin + CO2 in the cytosol. Acetolactate decarboxylase (EC 4.1.1.5), encoded by alsD [BSU36000].
Subsystem: Carbohydrate Metabolism

- Adenosine 5'-phosphosulfate + Reduced thioredoxin → AMP + 2 H+ + Sulfite + Oxidized thioredoxin in the cytosol. Adenosine 5'-phosphosulfate reductase; (EC 1.8.4.10), encoded by cysH [BSU15570].
Subsystem: Sulfur metabolism

- R Acetoin + Coenzyme A + Nicotinamide adenine dinucleotide → Acetaldehyde + Acetyl-CoA + H+ + Nicotinamide adenine dinucleotide - reduced in the cytosol. Acetoin dehydrogenase, encoded by (acuA [BSU29690] and acuB [BSU29700] and acuC [BSU29710]) or (acoA [BSU08060] and acoB [BSU08070] and acoC [BSU08080] and acoL [BSU08090]).
Subsystem: Alternate Carbon, Butanediol Metabolism

- 1,4-Dihydroxy-2-naphthoate + All-trans-Heptaprenyl diphosphate + Nicotinamide adenine dinucleotide → 2 Demethylmenaquinone 7 + CO2 + Nicotinamide adenine dinucleotide - reduced + Diphosphate in the cytosol. 1 4 dihydroxy 2 naphthoate octaprenyltransferase, encoded by menA [BSU38490].
- 2 Demethylmenaquinone 7 + S-Adenosyl-L-methionine + Nicotinamide adenine dinucleotide phosphate - reduced → S-Adenosyl-L-homocysteine + Menaquinol 7 + Nicotinamide adenine dinucleotide phosphate in the cytosol. S adenosylmethione2 demthylmenaquinone methyltransferase  menaquinone 7, encoded by menG [BSU22750].
Subsystem: Coenzymes and prosthetic groups

- 5-amino-1-(5-phospho-D-ribosyl)imidazole + ATP + CO2 + H2O → 5-amino-1-(5-phospho-D-ribosyl)imidazole-4-carboxylate + ADP + 2 H+ + Phosphate in the cytosol. Phosphoribosylaminoimidazole carboxylase  ATP dependent, encoded by purE [BSU06420] and purK [BSU06430].
Subsystem: Purine metabolism (De novo)

- ATP + H2O → ADP + H+ + Phosphate in the cytosol. ATP maintenance requirement (EC 3.6.1.5, 3.6.3.34, 3.6.3.20, 3.6.3.53, 3.6.3.8, 3.6.3.32, 3.6.4.12, 3.6.3.48, 3.6.3.40, 3.6.3.9, 3.6.3.23, 3.6.3.22, 3.6.3.54, 3.6.3.1, 3.6.1.8, 3.6.3.29, 3.6.3.17, 3.6.3.50, 3.6.3.39, 3.6.3.19, 3.6.3.4, 3.6.3.35, 3.6.3.16, 3.6.4.4, 3.6.3.37, 3.6.4.8, 3.6.3.31, 3.6.3.6, 3.6.4.5, 3.6.3.52, 3.6.3.2, 3.6.3.14, 3.6.3.51, 3.6.3.25, 3.6.3.38, 3.6.3.33, 3.6.3.43, 3.6.4.10, 3.6.4.13, 3.6.3.3, 3.6.3.10, 3.6.3.24, 3.6.3.44, 3.6.3.15, 3.6.3.5, 3.6.1.3, 3.6.1.15, 3.6.4.2, 3.6.4.3, 3.6.3.42, 3.6.3.11, 3.6.3.28, 3.6.3.30, 3.6.4.1, 3.6.4.11, 3.6.3.47, 3.6.4.6, 3.6.3.36, 3.6.3.21, 3.6.3.12, 3.6.3.18, 3.6.3.26, 3.6.3.27, 3.6.3.7, 3.6.4.9, 3.6.4.7, 3.6.3.46, 3.6.3.41, 3.6.3.49), no gene assigned.
- 0.000367 10-Formyltetrahydrofolate + 0.266902 L-Alanine + 0.00467 AMP + 0.193021 L-Arginine + 0.147987 L-Asparagine + 0.148014 L-Aspartate + 105.053 ATP + 0.003205 Calcium + 5e-06 Cardiolipin B subtilis + 0.000251 CDP + 0.001042 CMP + 0.038902 CTP + 0.05699 L-Cysteine + 0.00011 Diglucosyl 1 2 diacylglycerol + 0.022982 DATP + 0.01738 DCTP + 0.017398 DGTP + 0.022899 DTTP + 0.00345 Iron (Fe3+) + 0.00018 GDP + 0.260335 L-Glutamine + 0.260378 L-Glutamate + 0.408288 Glycine + 0.000503 GMP + 0.003624 Glycerol teichoic acid n45 unlinked unsubstituted + 0.002347 Glycerol teichoic acid n45 unlinked D ala substituted + 0.001819 Glycerol teichoic acid n45 unlinked glucose substituted + 0.062667 GTP + 105 H2O + 0.081739 L-Histidine + 0.269905 L-Isoleucine + 0.706312 Potassium + 0.346445 L-Leucine + 7e-06 Lipoteichoic acid n24 linked glucose substituted + 6e-06 Lipoteichoic acid n24 linked N acetyl D glucosamine + 1.8e-05 Lipoteichoic acid n24 linked D alanine substituted + 1.5e-05 Lipoteichoic acid n24 linked unsubstituted + 0.323093 L-Lysine + 2.2e-05 Lysylphophatidylglycerol + 8.6e-05 Monoglucosyl 1 2 diacylglycerol + 0.113326 L-Methionine + 0.101714 Magnesium + 0.000266 Menaquinol 7 + 0.016164 Nicotinamide adenine dinucleotide + 0.000934 Nicotinamide adenine dinucleotide phosphate + 0.000216 Nicotinamide adenine dinucleotide phosphate - reduced + 0.101817 Peptidoglycan subunit of Bacillus subtilis + 0.000176 Phosphatidylglycerol B subtils + 0.175939 L-Phenylalanine + 0.000918 Diphosphate + 0.160642 L-Proline + 0.00056 Phosphatidylethanolamine B subtilis + 0.216213 L-Serine + 6.6e-05 Triglucosyl 1 2 diacylglycerol + 0.003112 Minor teichoic acid acetylgalactosamine glucose phosphate n30 + 0.186317 L-Threonine + 0.054336 L-Tryptophan + 0.110824 L-Tyrosine + 0.041501 UTP + 0.306734 L-Valine → 104.997 ADP + 105 H+ + 104.986 Phosphate in the cytosol. B subtilis biomass  demand, no gene assigned.
Subsystem: Biomass and maintenance functions

- D-Glyceraldehyde + H+ + Nicotinamide adenine dinucleotide phosphate - reduced ⇌ Glycerol + Nicotinamide adenine dinucleotide phosphate in the cytosol. Alcohol dehydrogenase  glycerol  NADP (EC 1.1.1.372, 1.1.1.72, 1.1.1.21, 1.1.1.2), encoded by akrN [BSU09530] or iolS [BSU39780].
Subsystem: Glycerolipid metabolism

- ADP [cytosol] + 4 H+ [extracellular space] + Phosphate [cytosol] ⇌ ATP [cytosol] + H2O [cytosol] + 3 H+ [cytosol]. ATP synthase (four protons for one ATP) (EC 3.6.3.14), encoded by atpI [BSU36880] and atpB [BSU36870] and atpE [BSU36860] and atpF [BSU36850] and atpH [BSU36840] and atpA [BSU36830] and atpG [BSU36820] and atpD [BSU36810] and atpC [BSU36800].
- H+ + Nicotinamide adenine dinucleotide phosphate - reduced + Oxidized thioredoxin → Nicotinamide adenine dinucleotide phosphate + Reduced thioredoxin in the cytosol. Thioredoxin reductase (NADPH) (EC 1.8.1.9, 1.6.4.5), encoded by trxB [BSU34790] or trxBB [BSU32110] or ffoR [BSU03270].
Subsystem: Oxidative Phosphorylation

- ATP + Ammonium + UTP → ADP + CTP + 2 H+ + Phosphate in the cytosol. CTP synthase  NH3 (EC 6.3.4.2), encoded by pyrG [BSU37150].
- 5-Methylcytosine + H2O + H+ ⇌ Ammonium + Thymine in the cytosol. 5-Methylcytosine aminohydrolase (EC 3.5.4.1), encoded by tadA [BSU00180].
Subsystem: Nucleotide Metabolism

- 2 Hydrogen peroxide → 2 H2O + O2 in the cytosol. Catalase (EC 1.11.1.21, 1.11.1.6), encoded by katA [BSU08820] or katE [BSU39050] or katX [BSU38630].
Subsystem: ROS Detoxification

- Farnesyl diphosphate + Isopentenyl diphosphate → Geranylgeranyl diphosphate + Diphosphate in the cytosol. Farnesyltranstransferase (EC 2.5.1.29), no gene assigned.
Subsystem: Cholesterol metabolism

- ATP + Deoxyguanosine → ADP + DGMP + H+ in the cytosol. Deoxyguanosine kinase (EC 2.7.1.74, 2.7.1.145, 2.7.1.113), encoded by dgk [BSU00150].
- ATP + Deoxyadenosine → ADP + DAMP + H+ in the cytosol. Deoxyadenosine kinase (EC 2.7.1.74, 2.7.1.145, 2.7.1.76), encoded by dck [BSU00140].
Subsystem: Purine metabolism

- Geranylgeranyl diphosphate + Isopentenyl diphosphate → All trans Pentaprenyl diphosphate + Diphosphate in the cytosol. Geranylgeranyltranstransferase (EC 2.5.1.81), no gene assigned.
- Isopentenyl diphosphate + All trans Pentaprenyl diphosphate → All trans Hexaprenyl diphosphate + Diphosphate in the cytosol. Trans pentaprenyltranstransferase (EC 2.5.1.-), no gene assigned.
Subsystem: Terpenoid backbone biosynthesis

- Dihydroneopterin → 2 Amino 4 hydroxy 6 hydroxymethyl 7 8 dihydropteridine + Glycolaldehyde in the cytosol. Dihydroneopterin aldolase, encoded by folB [BSU00780].
Subsystem: Folate biosynthesis

- CO2 + H2O ⇌ H+ + Bicarbonate in the cytosol. HCO3 equilibration reaction (EC 4.2.1.1), no gene assigned.
Subsystem: Butanoate metabolism

- CTP + Glycerol 3-phosphate + H+ → CDPglycerol + Diphosphate in the cytosol. Glycerol-3-phosphate cytidylyltransferase (EC 2.7.7.39), encoded by tagD [BSU35740].
- All trans Hexaprenyl diphosphate + Isopentenyl diphosphate → All-trans-Heptaprenyl diphosphate + Diphosphate in the cytosol. Trans-hexaprenyltranstransferase (EC 2.5.1.-), encoded by hepS [BSU22760] and hepT [BSU22740].
Subsystem: Teichoic acid biosynthesis

- Dihydroxyacetone phosphate + H+ + Nicotinamide adenine dinucleotide - reduced ⇌ Glycerol 3-phosphate + Nicotinamide adenine dinucleotide in the cytosol. Glycerol 3 phosphate dehydrogenase  NAD (EC 1.1.1.8, 1.1.1.94), encoded by gpsA [BSU22830].
Subsystem: Glycerophospholipid metabolism

- ATP + L-Glutamate + Ammonium → ADP + L-Glutamine + H+ + Phosphate in the cytosol. Glutamine synthetase (EC 6.3.1.2), encoded by glnA [BSU17460].
- L-Glutamate + H2O + Nicotinamide adenine dinucleotide → 2-Oxoglutarate + H+ + Nicotinamide adenine dinucleotide - reduced + Ammonium in the cytosol. Glutamate dehydrogenase  NAD (EC 1.4.1.3, 1.4.1.2, 1.4.1.4), encoded by gudB [BSU22960] or rocG [BSU37790].
Subsystem: Glutamate metabolism

- Glycolate + O2 → Glyoxylate + Hydrogen peroxide in the cytosol. Glycolate oxidase (EC 1.1.3.15), encoded by glcD [BSU28680].
- Glyoxylate + H2O + Nicotinamide adenine dinucleotide → 2 H+ + Nicotinamide adenine dinucleotide - reduced + Oxalate in the cytosol. Glyoxylate oxidase, encoded by dhaS [BSU19310] or aldY [BSU38830] or aldX [BSU39860].
Subsystem: Glyoxylate and dicarboxylate metabolism

- Cytosine + Alpha-D-Ribose 1-phosphate ⇌ Cytidine + Phosphate in the cytosol. Pyrimidine-nucleoside phosphorylase (cytosine) (EC 2.4.2.2), encoded by pdp [BSU39400].
Subsystem: Pyrimidine metabolism

- Acetyl-CoA + Phosphate ⇌ Acetyl phosphate + Coenzyme A in the cytosol. Phosphotransacetylase (EC 2.3.1.8), encoded by pta [BSU37660].
Subsystem: Pyruvate metabolism

- ATP + H+ + Sulfate ⇌ Adenosine 5'-phosphosulfate + Diphosphate in the cytosol. Sulfate adenylyltransferase (EC 2.7.7.4), encoded by sat [BSU15590].
Subsystem: Nucleotides

- Flavin adenine dinucleotide reduced [cytosol] + 2 H+ [extracellular space] + Menaquinone 7 [cytosol] → Flavin adenine dinucleotide oxidized [cytosol] + 2 H+ [cytosol] + Menaquinol 7 [cytosol]. Succinate dehydrogenase, encoded by sdhC [BSU28450] and sdhA [BSU28440] and sdhB [BSU28430].
Subsystem: Carbohydrates and related molecules

- 3 H2O + Hydrogen sulfide + 3 Nicotinamide adenine dinucleotide phosphate ⇌ 4 H+ + 3 Nicotinamide adenine dinucleotide phosphate - reduced + Sulfite in the cytosol. Sulfite reductase  NADPH2 (EC 1.8.1.2), encoded by cysI [BSU33430] or cysJ [BSU33440].
Subsystem: Phosphate and sulfur

- UDP-N-acetyl-D-glucosamine → UDP N acetyl D galactosamine in the cytosol. UDP N acetylglucosamine 4 epimerase (EC 5.1.3.7, 5.1.3.2), encoded by ytcB [BSU30870] or galE [BSU38860].
Subsystem: Aminosugars metabolism